KBase model GCF_000011025.1: Fatty acid biosynthesis
Organism: Rothia mucilaginosa DY-18
28 reactions and 10 genes.
The model file names no subsystems; reactions are grouped by the subsystem or pathway that their identifiers have in BiGG, VMH, KEGG or MetaCyc, so a group may be only a fragment of its pathway.

1. Butyryl-[acyl-carrier protein]:malonyl-CoA C-acyltransferase(decarboxylating, oxoacyl- and enoyl-reducing and thioester-hydrolysing), EC 1.3.1.10
   NADPH + 2 H+ + But-2-enoyl-[acyl-carrier protein] -> NADP + Butyryl-ACP  (cytosol)
   Genes: RMDY18_RS04710

2. butyryl-[acyl-carrier protein]:malonyl-[acyl-carrier-protein] C-acyltransferase (decarboxylating), EC 2.3.1.179, 2.3.1.180, 2.3.1.41
   Butyryl-ACP + Malonyl-acyl-carrierprotein- -> CO2 + 3-Oxohexanoyl-[acp] + ACP  (cytosol)
   Genes: RMDY18_RS05160 and RMDY18_RS05150

3. (3R)-3-Hydroxyhexanoyl-[acyl-carrier-protein]:NADP+ oxidoreductase, EC 1.1.1.100, 2.3.1.85, 2.3.1.86
   NADP + D-3-Hydroxyhexanoyl-[acp] <-> NADPH + 3-Oxohexanoyl-[acp]  (cytosol)
   Genes: RMDY18_RS04715

4. [Acyl-carrier-protein] acetyltransferase
   CoA + H+ + hexadecanoyl-acp <-> Palmitoyl-CoA + ACP  (cytosol)
   Genes: RMDY18_RS05165

5. Malonyl-CoA:[acyl-carrier-protein] S-malonyltransferase, EC 2.3.1.39, 2.3.1.85, 2.3.1.86
   H+ + Malonyl-CoA + ACP <-> CoA + Malonyl-acyl-carrierprotein-  (cytosol)
   Genes: RMDY18_RS05165

6. hexanoyl-[acyl-carrier protein]:malonyl-[acyl-carrier-protein] C-acyltransferase (decarboxylating), EC 2.3.1.179, 2.3.1.180, 2.3.1.41
   H+ + Hexanoyl-ACP + Malonyl-acyl-carrierprotein- -> CO2 + 3-oxooctanoyl-acp + ACP  (cytosol)
   Genes: RMDY18_RS05160 and RMDY18_RS05150

7. (3R)-3-Hydroxyoctanoyl-[acyl-carrier-protein]:NADP+ oxidoreductase, EC 1.1.1.100, 2.3.1.85, 2.3.1.86
   NADP + (R)-3-Hydroxyoctanoyl-[acyl-carrier protein] <-> NADPH + H+ + 3-oxooctanoyl-acp  (cytosol)
   Genes: RMDY18_RS04715

8. acetyl-CoA:[acyl-carrier-protein] S-acetyltransferase, EC 2.3.1.179, 2.3.1.180, 2.3.1.38
   Acetyl-CoA + ACP <-> CoA + Acetyl-ACP  (cytosol)
   Genes: RMDY18_RS05160 and RMDY18_RS05150

9. Acyl-[acyl-carrier-protein]:malonyl-[acyl-carrier-protein] C-acyltransferase (decarboxylating), EC 2.3.1.179, 2.3.1.180, 2.3.1.41
   Malonyl-acyl-carrierprotein- + Acetyl-ACP -> CO2 + Acetoacetyl-ACP + ACP  (cytosol)
   Genes: RMDY18_RS05160 and RMDY18_RS05150

10. (3R)-3-Hydroxybutanoyl-[acyl-carrier protein]:NADP+ oxidoreductase, EC 1.1.1.100, 2.3.1.85, 2.3.1.86
   NADP + (R)-3-Hydroxybutanoyl-[acyl-carrier protein] <-> NADPH + Acetoacetyl-ACP  (cytosol)
   Genes: RMDY18_RS04715

11. fatty-acyl-ACP synthase (n-C14:0ACP), mitochondrial
   H2O + 2 NADP + CO2 + Myristoyl-ACP + ACP -> 2 NADPH + 2 H+ + Dodecanoyl-ACP + Malonyl-acyl-carrierprotein-  (cytosol)

12. dodecanoyl-[acyl-carrier-protein]:malonyl-[acyl-carrier-protein] C-acyltransferase (decarboxylating), EC 2.3.1.179, 2.3.1.180, 2.3.1.41
   Dodecanoyl-ACP + Malonyl-acyl-carrierprotein- -> CO2 + 3-oxotetradecanoyl-acp + ACP  (cytosol)
   Genes: RMDY18_RS05160 and RMDY18_RS05150

13. (3R)-3-Hydroxytetradecanoyl-[acyl-carrier-protein]:NADP+ oxidoreductase, EC 1.1.1.100, 2.3.1.85, 2.3.1.86
   NADP + HMA <-> NADPH + 3-oxotetradecanoyl-acp  (cytosol)
   Genes: RMDY18_RS04715

14. Decanoyl-[acyl-carrier protein]:malonyl-[acyl-carrier-protein] C-acyltransferase (decarboxylating), EC 2.3.1.179, 2.3.1.180, 2.3.1.41
   Decanoyl-ACP + Malonyl-acyl-carrierprotein- -> CO2 + 3-oxododecanoyl-acp + ACP  (cytosol)
   Genes: RMDY18_RS05160 and RMDY18_RS05150

15. (3R)-3-Hydroxydodecanoyl-[acyl-carrier-protein]:NADP+ oxidoreductase, EC 1.1.1.100, 2.3.1.85, 2.3.1.86
   NADP + D-3-Hydroxydodecanoyl-[acp] <-> NADPH + 3-oxododecanoyl-acp  (cytosol)
   Genes: RMDY18_RS04715

16. Tetradecanoyl-[acyl-carrier protein]:malonyl-[acyl-carrier-protein] C-acyltransferase (decarboxylating), EC 2.3.1.179, 2.3.1.180, 2.3.1.41
   Myristoyl-ACP + Malonyl-acyl-carrierprotein- -> CO2 + 3-oxohexadecanoyl-acp + ACP  (cytosol)
   Genes: RMDY18_RS05160 and RMDY18_RS05150

17. (3R)-3-Hydroxypalmitoyl-[acyl-carrier-protein]:NADP+ oxidoreductase, EC 1.1.1.100, 2.3.1.85, 2.3.1.86
   NADP + R-3-hydroxypalmitoyl-acyl-carrierprotein- <-> NADPH + 3-oxohexadecanoyl-acp  (cytosol)
   Genes: RMDY18_RS04715

18. Octanoyl-[acyl-carrier protein]:malonyl-[acyl-carrier-protein] C-acyltransferase (decarboxylating), EC 2.3.1.179, 2.3.1.180, 2.3.1.41
   Octanoyl-ACP + Malonyl-acyl-carrierprotein- -> CO2 + 3-oxodecanoyl-acp + ACP  (cytosol)
   Genes: RMDY18_RS05160 and RMDY18_RS05150

19. (3R)-3-Hydroxydecanoyl-[acyl-carrier-protein]:NADP+ oxidoreductase, EC 1.1.1.100, 2.3.1.85, 2.3.1.86
   NADP + (R)-3-Hydroxydecanoyl-[acyl-carrier protein] <-> NADPH + H+ + 3-oxodecanoyl-acp  (cytosol)
   Genes: RMDY18_RS04715

20. biotin-carboxyl-carrier-protein:carbon-dioxide ligase (ADP-forming), EC 6.3.4.14
   ATP + H2CO3 + Holo-[carboxylase] <-> ADP + Phosphate + H+ + Carboxybiotin-carboxyl-carrier protein  (cytosol)
   Genes: RMDY18_RS06800 and RMDY18_RS06745

21. Tetradecanoyl-[acyl-carrier protein]:malonyl-CoA C-acyltransferase(decarboxylating, oxoacyl- and enoyl-reducing and thioester-hydrolysing), EC 1.3.1.10, 2.3.1.85
   NADPH + 2 H+ + (2E)-Tetradecenoyl-[acp] -> NADP + Myristoyl-ACP  (cytosol)
   Genes: RMDY18_RS04710

22. Decanoyl-[acyl-carrier protein]:malonyl-CoA C-acyltransferase(decarboxylating, oxoacyl- and enoyl-reducing and thioester-hydrolysing), EC 1.3.1.10, 2.3.1.85
   NADPH + 2 H+ + (2E)-Decenoyl-[acp] -> NADP + Decanoyl-ACP  (cytosol)
   Genes: RMDY18_RS04710

23. fatty-acid--CoA ligase (hexadecenoate), peroxisomal
   ATP + CoA + hexadecenoate -> PPi + AMP + Hexadecenoyl-CoA  (cytosol)
   Genes: RMDY18_RS01025 and RMDY18_RS06030 and RMDY18_RS06260

24. Hexanoyl-[acyl-carrier protein]:oxoacyl- and enoyl-reducing and thioester-hydrolysing), EC 1.3.1.10, 1.3.1.39, 2.3.1.85
   NADPH + H+ + (2E)-Hexenoyl-[acp] -> NADP + Hexanoyl-ACP  (cytosol)
   Genes: RMDY18_RS04710

25. Palmitate:CoA ligase (AMP-forming), EC 6.2.1.3
   ATP + CoA + Palmitate -> PPi + AMP + H+ + Palmitoyl-CoA  (cytosol)
   Genes: RMDY18_RS01025 and RMDY18_RS06030 and RMDY18_RS06260

26. Hexadecanoyl-[acyl-carrier protein:malonyl-CoA C-acyltransferase(decarboxylating, oxoacyl- and enoyl-reducing and thioester-hydrolysing), EC 1.3.1.10, 2.3.1.85
   NADPH + H+ + (2E)-Hexadecenoyl-[acp] -> NADP + hexadecanoyl-acp  (cytosol)
   Genes: RMDY18_RS04710

27. Dodecanoyl-[acyl-carrier protein]: malonyl-CoA C-acyltransferase(decarboxylating, oxoacyl- and enoyl-reducing and thioester-hydrolysing), EC 1.3.1.10, 1.3.1.39, 2.3.1.85
   NADPH + 2 H+ + (2E)-Dodecenoyl-[acp] -> NADP + Dodecanoyl-ACP  (cytosol)
   Genes: RMDY18_RS04710

28. Octanoyl-[acyl-carrier protein]:malonyl-CoA C-acyltransferase(decarboxylating, oxoacyl- and enoyl-reducing and thioester-hydrolysing), EC 1.3.1.10, 1.3.1.39, 2.3.1.85
   NADPH + H+ + (2E)-Octenoyl-[acp] -> NADP + Octanoyl-ACP  (cytosol)
   Genes: RMDY18_RS04710

Genes: RMDY18_RS04710, RMDY18_RS05160, RMDY18_RS05150, RMDY18_RS06800, RMDY18_RS06745, RMDY18_RS05165, RMDY18_RS04715, RMDY18_RS01025, RMDY18_RS06030, RMDY18_RS06260